Path2Models BMID000000141643: Fluorobenzoate degradation
Organism: Mycobacterium bovis (strain BCG / Tokyo 172 / ATCC 35737 / TMC 1019)
2 reactions and 2 genes.
The model assigns no subsystems; reactions are grouped by the KEGG pathway of their KEGG reaction, so a group may be only a fragment of its pathway. Arrows are two-way because the pipeline did not curate directions.

reaction | equation | compartment | EC | gene rule | PMID
4-fluoromuconolactone lactonohydrolase | H2O + 4-Fluoromuconolactone <-> 2 H(+) + maleylacetate + fluoride | intracellular | 3.1.1.45 | JTY_2068 or JTY_2776 | -
5-fluoromuconolactone lactonohydrolase | H2O + 5-Fluoromuconolactone <-> 2 H(+) + maleylacetate + fluoride | intracellular | 3.1.1.45 | JTY_2068 or JTY_2776 | -